Methane metabolism in Latilactobacillus sakei
Subsystem of Latilactobacillus_sakei_ELA214065__testmultiplegenomes_RAST_fbamodel_SEED_model (TheMEMOLab/SalmonMicrobialGenomeAtlas_SMGA), a genome-scale metabolic model of Latilactobacillus sakei. It holds 5 reactions and 4 genes.
The model file names no subsystems; reactions are grouped by the subsystem or pathway that their identifiers have in BiGG, VMH, KEGG or MetaCyc, so a group may be only a fragment of its pathway.

1. D arabino hex 3 ulose 6 phosphate isomerase, EC 5.3.1.27
   D-arabino-6-Phospho-hex-3-ulose <-> D-fructose-6-phosphate  (cytosol_0)
   Genes: Latilactobacillus_sakei_ELA214065__testmultiplegenomes.RAST.CDS.983

2. ATP:D-fructose-6-phosphate 1-phosphotransferase, EC 2.7.1.11
   ATP + D-fructose-6-phosphate -> ADP + H+ + D-fructose-1,6-bisphosphate  (cytosol_0)
   Genes: Latilactobacillus_sakei_ELA214065__testmultiplegenomes.RAST.CDS.127

3. D-Fructose-1,6-bisphosphate 1-phosphohydrolase, EC 3.1.3.11
   H2O + D-fructose-1,6-bisphosphate -> Phosphate + D-fructose-6-phosphate  (cytosol_0)
   Genes: Latilactobacillus_sakei_ELA214065__testmultiplegenomes.RAST.CDS.557

4. D fructose 1 6 bisphosphate D glyceraldehyde 3 phosphate lyase glycerone phosphate forming, EC 4.1.2.13
   D-fructose-1,6-bisphosphate <-> Glycerone-phosphate + Glyceraldehyde3-phosphate  (cytosol_0)
   Genes: Latilactobacillus_sakei_ELA214065__testmultiplegenomes.RAST.CDS.1540

5. S-(hydroxymethyl)glutathione synthase, EC 4.4.1.22
   GSH + Formaldehyde <-> S-(Hydroxymethyl)glutathione  (cytosol_0)
   Genes: unknown gene

Genes: Latilactobacillus_sakei_ELA214065__testmultiplegenomes.RAST.CDS.127, Latilactobacillus_sakei_ELA214065__testmultiplegenomes.RAST.CDS.557, Latilactobacillus_sakei_ELA214065__testmultiplegenomes.RAST.CDS.1540, Latilactobacillus_sakei_ELA214065__testmultiplegenomes.RAST.CDS.983